Reactions with no subsystem in Saccharomyces cerevisiae S288C (part 130 of 132)
Subsystem of modelSCE_EST (edkerk/pcSecYeastSpecies), a genome-scale metabolic model of Saccharomyces cerevisiae S288C. It holds 21264 reactions and 874 genes.

21148. r_YMR049C_peptide_translation
   3234 H2O + 1617 ATP + 1617 GTP + 43 Ala-tRNA(Ala) + 38 Arg-tRNA(Arg) + 41 Asn-tRNA(Asn) + 72 Asp-tRNA(Asp) + 5 Cys-tRNA(Cys) + 19 Gln-tRNA(Gln) + 74 Glu-tRNA(Glu) + 41 Gly-tRNA(Gly) + 19 His-tRNA(His) + 53 Ile-tRNA(Ile) + 67 Leu-tRNA(Leu) + 69 Lys-tRNA(Lys) + 14 Met-tRNA(Met) + 19 Phe-tRNA(Phe) + 48 Pro-tRNA(Pro) + 64 Ser-tRNA(Ser) + 40 Thr-tRNA(Thr) + 14 Trp-tRNA(Trp) + 27 Tyr-tRNA(Tyr) + 41 Val-tRNA(Val) -> 3234 H+ + 3234 phosphate + 1617 ADP + 1617 GDP + 43 tRNA(Ala) + 38 tRNA(Arg) + 41 tRNA(Asn) + 72 tRNA(Asp) + 5 tRNA(Cys) + 19 tRNA(Gln) + 74 tRNA(Glu) + 41 tRNA(Gly) + 19 tRNA(His) + 53 tRNA(Ile) + 67 tRNA(Leu) + 69 tRNA(Lys) + 14 tRNA(Met) + 19 tRNA(Phe) + 48 tRNA(Pro) + 64 tRNA(Ser) + 40 tRNA(Thr) + 14 tRNA(Trp) + 27 tRNA(Tyr) + 41 tRNA(Val) + YMR049C_peptide  (cytoplasm)

21149. r_YMR093W_peptide_translation
   2058 H2O + 1029 ATP + 1029 GTP + 35 Ala-tRNA(Ala) + 33 Arg-tRNA(Arg) + 27 Asn-tRNA(Asn) + 27 Asp-tRNA(Asp) + 5 Cys-tRNA(Cys) + 24 Gln-tRNA(Gln) + 24 Glu-tRNA(Glu) + 24 Gly-tRNA(Gly) + 15 His-tRNA(His) + 24 Ile-tRNA(Ile) + 47 Leu-tRNA(Leu) + 31 Lys-tRNA(Lys) + 9 Met-tRNA(Met) + 20 Phe-tRNA(Phe) + 22 Pro-tRNA(Pro) + 52 Ser-tRNA(Ser) + 35 Thr-tRNA(Thr) + 7 Trp-tRNA(Trp) + 15 Tyr-tRNA(Tyr) + 38 Val-tRNA(Val) -> 2058 H+ + 2058 phosphate + 1029 ADP + 1029 GDP + 35 tRNA(Ala) + 33 tRNA(Arg) + 27 tRNA(Asn) + 27 tRNA(Asp) + 5 tRNA(Cys) + 24 tRNA(Gln) + 24 tRNA(Glu) + 24 tRNA(Gly) + 15 tRNA(His) + 24 tRNA(Ile) + 47 tRNA(Leu) + 31 tRNA(Lys) + 9 tRNA(Met) + 20 tRNA(Phe) + 22 tRNA(Pro) + 52 tRNA(Ser) + 35 tRNA(Thr) + 7 tRNA(Trp) + 15 tRNA(Tyr) + 38 tRNA(Val) + YMR093W_peptide  (cytoplasm)

21150. r_YMR116C_peptide_translation
   1282 H2O + 641 ATP + 641 GTP + 35 Ala-tRNA(Ala) + 10 Arg-tRNA(Arg) + 15 Asn-tRNA(Asn) + 25 Asp-tRNA(Asp) + 2 Cys-tRNA(Cys) + 12 Gln-tRNA(Gln) + 9 Glu-tRNA(Glu) + 22 Gly-tRNA(Gly) + 7 His-tRNA(His) + 16 Ile-tRNA(Ile) + 29 Leu-tRNA(Leu) + 19 Lys-tRNA(Lys) + 8 Met-tRNA(Met) + 10 Phe-tRNA(Phe) + 8 Pro-tRNA(Pro) + 28 Ser-tRNA(Ser) + 23 Thr-tRNA(Thr) + 11 Trp-tRNA(Trp) + 7 Tyr-tRNA(Tyr) + 24 Val-tRNA(Val) -> 1282 H+ + 1282 phosphate + 641 ADP + 641 GDP + 35 tRNA(Ala) + 10 tRNA(Arg) + 15 tRNA(Asn) + 25 tRNA(Asp) + 2 tRNA(Cys) + 12 tRNA(Gln) + 9 tRNA(Glu) + 22 tRNA(Gly) + 7 tRNA(His) + 16 tRNA(Ile) + 29 tRNA(Leu) + 19 tRNA(Lys) + 8 tRNA(Met) + 10 tRNA(Phe) + 8 tRNA(Pro) + 28 tRNA(Ser) + 23 tRNA(Thr) + 11 tRNA(Trp) + 7 tRNA(Tyr) + 24 tRNA(Val) + YMR116C_peptide  (cytoplasm)

21151. r_YMR121C_peptide_translation
   822 H2O + 411 ATP + 411 GTP + 15 Ala-tRNA(Ala) + 33 Arg-tRNA(Arg) + 13 Asn-tRNA(Asn) + 5 Asp-tRNA(Asp) + Cys-tRNA(Cys) + 9 Gln-tRNA(Gln) + 9 Glu-tRNA(Glu) + 13 Gly-tRNA(Gly) + 5 His-tRNA(His) + 6 Ile-tRNA(Ile) + 13 Leu-tRNA(Leu) + 22 Lys-tRNA(Lys) + 2 Met-tRNA(Met) + 4 Phe-tRNA(Phe) + 7 Pro-tRNA(Pro) + 6 Ser-tRNA(Ser) + 10 Thr-tRNA(Thr) + 5 Trp-tRNA(Trp) + 12 Tyr-tRNA(Tyr) + 15 Val-tRNA(Val) -> 822 H+ + 822 phosphate + 411 ADP + 411 GDP + 15 tRNA(Ala) + 33 tRNA(Arg) + 13 tRNA(Asn) + 5 tRNA(Asp) + tRNA(Cys) + 9 tRNA(Gln) + 9 tRNA(Glu) + 13 tRNA(Gly) + 5 tRNA(His) + 6 tRNA(Ile) + 13 tRNA(Leu) + 22 tRNA(Lys) + 2 tRNA(Met) + 4 tRNA(Phe) + 7 tRNA(Pro) + 6 tRNA(Ser) + 10 tRNA(Thr) + 5 tRNA(Trp) + 12 tRNA(Tyr) + 15 tRNA(Val) + YMR121C_peptide  (cytoplasm)

21152. r_YMR128W_peptide_translation
   5074 H2O + 2537 ATP + 2537 GTP + 58 Ala-tRNA(Ala) + 69 Arg-tRNA(Arg) + 60 Asn-tRNA(Asn) + 81 Asp-tRNA(Asp) + 10 Cys-tRNA(Cys) + 47 Gln-tRNA(Gln) + 128 Glu-tRNA(Glu) + 69 Gly-tRNA(Gly) + 25 His-tRNA(His) + 81 Ile-tRNA(Ile) + 98 Leu-tRNA(Leu) + 123 Lys-tRNA(Lys) + 34 Met-tRNA(Met) + 56 Phe-tRNA(Phe) + 64 Pro-tRNA(Pro) + 87 Ser-tRNA(Ser) + 66 Thr-tRNA(Thr) + 6 Trp-tRNA(Trp) + 35 Tyr-tRNA(Tyr) + 71 Val-tRNA(Val) -> 5074 H+ + 5074 phosphate + 2537 ADP + 2537 GDP + 58 tRNA(Ala) + 69 tRNA(Arg) + 60 tRNA(Asn) + 81 tRNA(Asp) + 10 tRNA(Cys) + 47 tRNA(Gln) + 128 tRNA(Glu) + 69 tRNA(Gly) + 25 tRNA(His) + 81 tRNA(Ile) + 98 tRNA(Leu) + 123 tRNA(Lys) + 34 tRNA(Met) + 56 tRNA(Phe) + 64 tRNA(Pro) + 87 tRNA(Ser) + 66 tRNA(Thr) + 6 tRNA(Trp) + 35 tRNA(Tyr) + 71 tRNA(Val) + YMR128W_peptide  (cytoplasm)

21153. r_YMR142C_peptide_translation
   802 H2O + 401 ATP + 401 GTP + 33 Ala-tRNA(Ala) + 26 Arg-tRNA(Arg) + 8 Asn-tRNA(Asn) + 7 Asp-tRNA(Asp) + 9 Gln-tRNA(Gln) + 14 Glu-tRNA(Glu) + 8 Gly-tRNA(Gly) + 4 His-tRNA(His) + 10 Ile-tRNA(Ile) + 11 Leu-tRNA(Leu) + 20 Lys-tRNA(Lys) + 2 Met-tRNA(Met) + 8 Phe-tRNA(Phe) + 9 Pro-tRNA(Pro) + 6 Ser-tRNA(Ser) + 7 Thr-tRNA(Thr) + Trp-tRNA(Trp) + 3 Tyr-tRNA(Tyr) + 14 Val-tRNA(Val) -> 802 H+ + 802 phosphate + 401 ADP + 401 GDP + 33 tRNA(Ala) + 26 tRNA(Arg) + 8 tRNA(Asn) + 7 tRNA(Asp) + 9 tRNA(Gln) + 14 tRNA(Glu) + 8 tRNA(Gly) + 4 tRNA(His) + 10 tRNA(Ile) + 11 tRNA(Leu) + 20 tRNA(Lys) + 2 tRNA(Met) + 8 tRNA(Phe) + 9 tRNA(Pro) + 6 tRNA(Ser) + 7 tRNA(Thr) + tRNA(Trp) + 3 tRNA(Tyr) + 14 tRNA(Val) + YMR142C_peptide  (cytoplasm)

21154. r_YMR143W_peptide_translation
   578 H2O + 289 ATP + 289 GTP + 12 Ala-tRNA(Ala) + 10 Arg-tRNA(Arg) + 3 Asn-tRNA(Asn) + 5 Asp-tRNA(Asp) + 6 Gln-tRNA(Gln) + 6 Glu-tRNA(Glu) + 12 Gly-tRNA(Gly) + 3 His-tRNA(His) + 8 Ile-tRNA(Ile) + 11 Leu-tRNA(Leu) + 17 Lys-tRNA(Lys) + 2 Met-tRNA(Met) + 6 Phe-tRNA(Phe) + 6 Pro-tRNA(Pro) + 11 Ser-tRNA(Ser) + 6 Thr-tRNA(Thr) + 6 Tyr-tRNA(Tyr) + 14 Val-tRNA(Val) -> 578 H+ + 578 phosphate + 289 ADP + 289 GDP + 12 tRNA(Ala) + 10 tRNA(Arg) + 3 tRNA(Asn) + 5 tRNA(Asp) + 6 tRNA(Gln) + 6 tRNA(Glu) + 12 tRNA(Gly) + 3 tRNA(His) + 8 tRNA(Ile) + 11 tRNA(Leu) + 17 tRNA(Lys) + 2 tRNA(Met) + 6 tRNA(Phe) + 6 tRNA(Pro) + 11 tRNA(Ser) + 6 tRNA(Thr) + 6 tRNA(Tyr) + 14 tRNA(Val) + YMR143W_peptide  (cytoplasm)

21155. r_YMR194W_peptide_translation
   406 H2O + 203 ATP + 203 GTP + 11 Ala-tRNA(Ala) + 12 Arg-tRNA(Arg) + 5 Asn-tRNA(Asn) + Asp-tRNA(Asp) + 5 Glu-tRNA(Glu) + 7 Gly-tRNA(Gly) + His-tRNA(His) + 8 Ile-tRNA(Ile) + 6 Leu-tRNA(Leu) + 14 Lys-tRNA(Lys) + 4 Met-tRNA(Met) + 2 Phe-tRNA(Phe) + 3 Pro-tRNA(Pro) + 8 Ser-tRNA(Ser) + 6 Thr-tRNA(Thr) + 2 Tyr-tRNA(Tyr) + 6 Val-tRNA(Val) -> 406 H+ + 406 phosphate + 203 ADP + 203 GDP + 11 tRNA(Ala) + 12 tRNA(Arg) + 5 tRNA(Asn) + tRNA(Asp) + 5 tRNA(Glu) + 7 tRNA(Gly) + tRNA(His) + 8 tRNA(Ile) + 6 tRNA(Leu) + 14 tRNA(Lys) + 4 tRNA(Met) + 2 tRNA(Phe) + 3 tRNA(Pro) + 8 tRNA(Ser) + 6 tRNA(Thr) + 2 tRNA(Tyr) + 6 tRNA(Val) + YMR194W_peptide  (cytoplasm)

21156. r_YMR229C_peptide_translation
   6922 H2O + 3461 ATP + 3461 GTP + 97 Ala-tRNA(Ala) + 66 Arg-tRNA(Arg) + 83 Asn-tRNA(Asn) + 128 Asp-tRNA(Asp) + 12 Cys-tRNA(Cys) + 43 Gln-tRNA(Gln) + 144 Glu-tRNA(Glu) + 88 Gly-tRNA(Gly) + 31 His-tRNA(His) + 131 Ile-tRNA(Ile) + 159 Leu-tRNA(Leu) + 181 Lys-tRNA(Lys) + 13 Met-tRNA(Met) + 69 Phe-tRNA(Phe) + 50 Pro-tRNA(Pro) + 162 Ser-tRNA(Ser) + 98 Thr-tRNA(Thr) + 11 Trp-tRNA(Trp) + 34 Tyr-tRNA(Tyr) + 130 Val-tRNA(Val) -> 6922 H+ + 6922 phosphate + 3461 ADP + 3461 GDP + 97 tRNA(Ala) + 66 tRNA(Arg) + 83 tRNA(Asn) + 128 tRNA(Asp) + 12 tRNA(Cys) + 43 tRNA(Gln) + 144 tRNA(Glu) + 88 tRNA(Gly) + 31 tRNA(His) + 131 tRNA(Ile) + 159 tRNA(Leu) + 181 tRNA(Lys) + 13 tRNA(Met) + 69 tRNA(Phe) + 50 tRNA(Pro) + 162 tRNA(Ser) + 98 tRNA(Thr) + 11 tRNA(Trp) + 34 tRNA(Tyr) + 130 tRNA(Val) + YMR229C_peptide  (cytoplasm)

21157. r_YMR230W_peptide_translation
   426 H2O + 213 ATP + 213 GTP + 3 Ala-tRNA(Ala) + 6 Arg-tRNA(Arg) + 5 Asn-tRNA(Asn) + 2 Asp-tRNA(Asp) + 10 Gln-tRNA(Gln) + 10 Glu-tRNA(Glu) + 4 Gly-tRNA(Gly) + 3 His-tRNA(His) + 5 Ile-tRNA(Ile) + 9 Leu-tRNA(Leu) + 9 Lys-tRNA(Lys) + 3 Met-tRNA(Met) + 3 Phe-tRNA(Phe) + 5 Pro-tRNA(Pro) + 4 Ser-tRNA(Ser) + 6 Thr-tRNA(Thr) + Trp-tRNA(Trp) + 11 Tyr-tRNA(Tyr) + 7 Val-tRNA(Val) -> 426 H+ + 426 phosphate + 213 ADP + 213 GDP + 3 tRNA(Ala) + 6 tRNA(Arg) + 5 tRNA(Asn) + 2 tRNA(Asp) + 10 tRNA(Gln) + 10 tRNA(Glu) + 4 tRNA(Gly) + 3 tRNA(His) + 5 tRNA(Ile) + 9 tRNA(Leu) + 9 tRNA(Lys) + 3 tRNA(Met) + 3 tRNA(Phe) + 5 tRNA(Pro) + 4 tRNA(Ser) + 6 tRNA(Thr) + tRNA(Trp) + 11 tRNA(Tyr) + 7 tRNA(Val) + YMR230W_peptide  (cytoplasm)

21158. r_YMR242C_peptide_translation
   694 H2O + 347 ATP + 347 GTP + 12 Ala-tRNA(Ala) + 16 Arg-tRNA(Arg) + 5 Asn-tRNA(Asn) + 5 Asp-tRNA(Asp) + 7 Gln-tRNA(Gln) + 10 Glu-tRNA(Glu) + 4 Gly-tRNA(Gly) + 7 His-tRNA(His) + 10 Ile-tRNA(Ile) + 9 Leu-tRNA(Leu) + 19 Lys-tRNA(Lys) + 5 Met-tRNA(Met) + 10 Phe-tRNA(Phe) + 7 Pro-tRNA(Pro) + 12 Ser-tRNA(Ser) + 9 Thr-tRNA(Thr) + 2 Trp-tRNA(Trp) + 9 Tyr-tRNA(Tyr) + 15 Val-tRNA(Val) -> 694 H+ + 694 phosphate + 347 ADP + 347 GDP + 12 tRNA(Ala) + 16 tRNA(Arg) + 5 tRNA(Asn) + 5 tRNA(Asp) + 7 tRNA(Gln) + 10 tRNA(Glu) + 4 tRNA(Gly) + 7 tRNA(His) + 10 tRNA(Ile) + 9 tRNA(Leu) + 19 tRNA(Lys) + 5 tRNA(Met) + 10 tRNA(Phe) + 7 tRNA(Pro) + 12 tRNA(Ser) + 9 tRNA(Thr) + 2 tRNA(Trp) + 9 tRNA(Tyr) + 15 tRNA(Val) + YMR242C_peptide  (cytoplasm)

21159. r_YMR285C_peptide_translation
   2066 H2O + 1033 ATP + 1033 GTP + 23 Ala-tRNA(Ala) + 26 Arg-tRNA(Arg) + 26 Asn-tRNA(Asn) + 35 Asp-tRNA(Asp) + 10 Cys-tRNA(Cys) + 21 Gln-tRNA(Gln) + 39 Glu-tRNA(Glu) + 30 Gly-tRNA(Gly) + 19 His-tRNA(His) + 18 Ile-tRNA(Ile) + 42 Leu-tRNA(Leu) + 50 Lys-tRNA(Lys) + 15 Met-tRNA(Met) + 24 Phe-tRNA(Phe) + 24 Pro-tRNA(Pro) + 33 Ser-tRNA(Ser) + 21 Thr-tRNA(Thr) + 8 Trp-tRNA(Trp) + 19 Tyr-tRNA(Tyr) + 33 Val-tRNA(Val) -> 2066 H+ + 2066 phosphate + 1033 ADP + 1033 GDP + 23 tRNA(Ala) + 26 tRNA(Arg) + 26 tRNA(Asn) + 35 tRNA(Asp) + 10 tRNA(Cys) + 21 tRNA(Gln) + 39 tRNA(Glu) + 30 tRNA(Gly) + 19 tRNA(His) + 18 tRNA(Ile) + 42 tRNA(Leu) + 50 tRNA(Lys) + 15 tRNA(Met) + 24 tRNA(Phe) + 24 tRNA(Pro) + 33 tRNA(Ser) + 21 tRNA(Thr) + 8 tRNA(Trp) + 19 tRNA(Tyr) + 33 tRNA(Val) + YMR285C_peptide  (cytoplasm)

21160. r_YMR290C_peptide_translation
   2026 H2O + 1013 ATP + 1013 GTP + 34 Ala-tRNA(Ala) + 28 Arg-tRNA(Arg) + 23 Asn-tRNA(Asn) + 24 Asp-tRNA(Asp) + 5 Cys-tRNA(Cys) + 22 Gln-tRNA(Gln) + 33 Glu-tRNA(Glu) + 31 Gly-tRNA(Gly) + 8 His-tRNA(His) + 34 Ile-tRNA(Ile) + 53 Leu-tRNA(Leu) + 45 Lys-tRNA(Lys) + 10 Met-tRNA(Met) + 24 Phe-tRNA(Phe) + 26 Pro-tRNA(Pro) + 29 Ser-tRNA(Ser) + 35 Thr-tRNA(Thr) + Trp-tRNA(Trp) + 14 Tyr-tRNA(Tyr) + 27 Val-tRNA(Val) -> 2026 H+ + 2026 phosphate + 1013 ADP + 1013 GDP + 34 tRNA(Ala) + 28 tRNA(Arg) + 23 tRNA(Asn) + 24 tRNA(Asp) + 5 tRNA(Cys) + 22 tRNA(Gln) + 33 tRNA(Glu) + 31 tRNA(Gly) + 8 tRNA(His) + 34 tRNA(Ile) + 53 tRNA(Leu) + 45 tRNA(Lys) + 10 tRNA(Met) + 24 tRNA(Phe) + 26 tRNA(Pro) + 29 tRNA(Ser) + 35 tRNA(Thr) + tRNA(Trp) + 14 tRNA(Tyr) + 27 tRNA(Val) + YMR290C_peptide  (cytoplasm)

21161. r_YMR314W_peptide_translation
   942 H2O + 471 ATP + 471 GTP + 20 Ala-tRNA(Ala) + 12 Arg-tRNA(Arg) + 11 Asn-tRNA(Asn) + 14 Asp-tRNA(Asp) + 3 Cys-tRNA(Cys) + 10 Gln-tRNA(Gln) + 12 Glu-tRNA(Glu) + 21 Gly-tRNA(Gly) + 4 His-tRNA(His) + 14 Ile-tRNA(Ile) + 26 Leu-tRNA(Leu) + 14 Lys-tRNA(Lys) + 3 Met-tRNA(Met) + 7 Phe-tRNA(Phe) + 6 Pro-tRNA(Pro) + 17 Ser-tRNA(Ser) + 14 Thr-tRNA(Thr) + 12 Tyr-tRNA(Tyr) + 15 Val-tRNA(Val) -> 942 H+ + 942 phosphate + 471 ADP + 471 GDP + 20 tRNA(Ala) + 12 tRNA(Arg) + 11 tRNA(Asn) + 14 tRNA(Asp) + 3 tRNA(Cys) + 10 tRNA(Gln) + 12 tRNA(Glu) + 21 tRNA(Gly) + 4 tRNA(His) + 14 tRNA(Ile) + 26 tRNA(Leu) + 14 tRNA(Lys) + 3 tRNA(Met) + 7 tRNA(Phe) + 6 tRNA(Pro) + 17 tRNA(Ser) + 14 tRNA(Thr) + 12 tRNA(Tyr) + 15 tRNA(Val) + YMR314W_peptide  (cytoplasm)

21162. r_YNL002C_peptide_translation
   1294 H2O + 647 ATP + 647 GTP + 21 Ala-tRNA(Ala) + 25 Arg-tRNA(Arg) + 21 Asn-tRNA(Asn) + 13 Asp-tRNA(Asp) + 2 Cys-tRNA(Cys) + 10 Gln-tRNA(Gln) + 34 Glu-tRNA(Glu) + 14 Gly-tRNA(Gly) + 4 His-tRNA(His) + 29 Ile-tRNA(Ile) + 30 Leu-tRNA(Leu) + 33 Lys-tRNA(Lys) + 3 Met-tRNA(Met) + 11 Phe-tRNA(Phe) + 10 Pro-tRNA(Pro) + 22 Ser-tRNA(Ser) + 16 Thr-tRNA(Thr) + 4 Tyr-tRNA(Tyr) + 21 Val-tRNA(Val) -> 1294 H+ + 1294 phosphate + 647 ADP + 647 GDP + 21 tRNA(Ala) + 25 tRNA(Arg) + 21 tRNA(Asn) + 13 tRNA(Asp) + 2 tRNA(Cys) + 10 tRNA(Gln) + 34 tRNA(Glu) + 14 tRNA(Gly) + 4 tRNA(His) + 29 tRNA(Ile) + 30 tRNA(Leu) + 33 tRNA(Lys) + 3 tRNA(Met) + 11 tRNA(Phe) + 10 tRNA(Pro) + 22 tRNA(Ser) + 16 tRNA(Thr) + 4 tRNA(Tyr) + 21 tRNA(Val) + YNL002C_peptide  (cytoplasm)

21163. r_YNL061W_peptide_translation
   2478 H2O + 1239 ATP + 1239 GTP + 52 Ala-tRNA(Ala) + 33 Arg-tRNA(Arg) + 28 Asn-tRNA(Asn) + 49 Asp-tRNA(Asp) + 7 Cys-tRNA(Cys) + 19 Gln-tRNA(Gln) + 73 Glu-tRNA(Glu) + 31 Gly-tRNA(Gly) + 10 His-tRNA(His) + 31 Ile-tRNA(Ile) + 48 Leu-tRNA(Leu) + 57 Lys-tRNA(Lys) + 12 Met-tRNA(Met) + 26 Phe-tRNA(Phe) + 27 Pro-tRNA(Pro) + 35 Ser-tRNA(Ser) + 31 Thr-tRNA(Thr) + Trp-tRNA(Trp) + 16 Tyr-tRNA(Tyr) + 33 Val-tRNA(Val) -> 2478 H+ + 2478 phosphate + 1239 ADP + 1239 GDP + 52 tRNA(Ala) + 33 tRNA(Arg) + 28 tRNA(Asn) + 49 tRNA(Asp) + 7 tRNA(Cys) + 19 tRNA(Gln) + 73 tRNA(Glu) + 31 tRNA(Gly) + 10 tRNA(His) + 31 tRNA(Ile) + 48 tRNA(Leu) + 57 tRNA(Lys) + 12 tRNA(Met) + 26 tRNA(Phe) + 27 tRNA(Pro) + 35 tRNA(Ser) + 31 tRNA(Thr) + tRNA(Trp) + 16 tRNA(Tyr) + 33 tRNA(Val) + YNL061W_peptide  (cytoplasm)

21164. r_YNL067W_peptide_translation
   770 H2O + 385 ATP + 385 GTP + 7 Ala-tRNA(Ala) + 11 Arg-tRNA(Arg) + 13 Asn-tRNA(Asn) + 12 Asp-tRNA(Asp) + Cys-tRNA(Cys) + 7 Gln-tRNA(Gln) + 9 Glu-tRNA(Glu) + 12 Gly-tRNA(Gly) + 5 His-tRNA(His) + 18 Ile-tRNA(Ile) + 9 Leu-tRNA(Leu) + 20 Lys-tRNA(Lys) + 5 Met-tRNA(Met) + 7 Phe-tRNA(Phe) + 4 Pro-tRNA(Pro) + 8 Ser-tRNA(Ser) + 11 Thr-tRNA(Thr) + 6 Tyr-tRNA(Tyr) + 27 Val-tRNA(Val) -> 770 H+ + 770 phosphate + 385 ADP + 385 GDP + 7 tRNA(Ala) + 11 tRNA(Arg) + 13 tRNA(Asn) + 12 tRNA(Asp) + tRNA(Cys) + 7 tRNA(Gln) + 9 tRNA(Glu) + 12 tRNA(Gly) + 5 tRNA(His) + 18 tRNA(Ile) + 9 tRNA(Leu) + 20 tRNA(Lys) + 5 tRNA(Met) + 7 tRNA(Phe) + 4 tRNA(Pro) + 8 tRNA(Ser) + 11 tRNA(Thr) + 6 tRNA(Tyr) + 27 tRNA(Val) + YNL067W_peptide  (cytoplasm)

21165. r_YNL069C_peptide_translation
   798 H2O + 399 ATP + 399 GTP + 23 Ala-tRNA(Ala) + 17 Arg-tRNA(Arg) + 4 Asn-tRNA(Asn) + 7 Asp-tRNA(Asp) + 5 Gln-tRNA(Gln) + 8 Glu-tRNA(Glu) + 11 Gly-tRNA(Gly) + 4 His-tRNA(His) + 8 Ile-tRNA(Ile) + 17 Leu-tRNA(Leu) + 26 Lys-tRNA(Lys) + 3 Met-tRNA(Met) + 9 Phe-tRNA(Phe) + 8 Pro-tRNA(Pro) + 14 Ser-tRNA(Ser) + 8 Thr-tRNA(Thr) + Trp-tRNA(Trp) + 8 Tyr-tRNA(Tyr) + 18 Val-tRNA(Val) -> 798 H+ + 798 phosphate + 399 ADP + 399 GDP + 23 tRNA(Ala) + 17 tRNA(Arg) + 4 tRNA(Asn) + 7 tRNA(Asp) + 5 tRNA(Gln) + 8 tRNA(Glu) + 11 tRNA(Gly) + 4 tRNA(His) + 8 tRNA(Ile) + 17 tRNA(Leu) + 26 tRNA(Lys) + 3 tRNA(Met) + 9 tRNA(Phe) + 8 tRNA(Pro) + 14 tRNA(Ser) + 8 tRNA(Thr) + tRNA(Trp) + 8 tRNA(Tyr) + 18 tRNA(Val) + YNL069C_peptide  (cytoplasm)

21166. r_YNL075W_peptide_translation
   1166 H2O + 583 ATP + 583 GTP + 19 Ala-tRNA(Ala) + 27 Arg-tRNA(Arg) + 13 Asn-tRNA(Asn) + 19 Asp-tRNA(Asp) + 2 Cys-tRNA(Cys) + 17 Gln-tRNA(Gln) + 21 Glu-tRNA(Glu) + 13 Gly-tRNA(Gly) + 9 His-tRNA(His) + 15 Ile-tRNA(Ile) + 29 Leu-tRNA(Leu) + 18 Lys-tRNA(Lys) + 6 Met-tRNA(Met) + 13 Phe-tRNA(Phe) + 12 Pro-tRNA(Pro) + 15 Ser-tRNA(Ser) + 15 Thr-tRNA(Thr) + Trp-tRNA(Trp) + 7 Tyr-tRNA(Tyr) + 20 Val-tRNA(Val) -> 1166 H+ + 1166 phosphate + 583 ADP + 583 GDP + 19 tRNA(Ala) + 27 tRNA(Arg) + 13 tRNA(Asn) + 19 tRNA(Asp) + 2 tRNA(Cys) + 17 tRNA(Gln) + 21 tRNA(Glu) + 13 tRNA(Gly) + 9 tRNA(His) + 15 tRNA(Ile) + 29 tRNA(Leu) + 18 tRNA(Lys) + 6 tRNA(Met) + 13 tRNA(Phe) + 12 tRNA(Pro) + 15 tRNA(Ser) + 15 tRNA(Thr) + tRNA(Trp) + 7 tRNA(Tyr) + 20 tRNA(Val) + YNL075W_peptide  (cytoplasm)

21167. r_YNL096C_peptide_translation
   766 H2O + 383 ATP + 383 GTP + 9 Ala-tRNA(Ala) + 13 Arg-tRNA(Arg) + 3 Asn-tRNA(Asn) + 9 Asp-tRNA(Asp) + 13 Gln-tRNA(Gln) + 12 Glu-tRNA(Glu) + 6 Gly-tRNA(Gly) + 3 His-tRNA(His) + 12 Ile-tRNA(Ile) + 21 Leu-tRNA(Leu) + 20 Lys-tRNA(Lys) + 3 Met-tRNA(Met) + 7 Phe-tRNA(Phe) + 11 Pro-tRNA(Pro) + 16 Ser-tRNA(Ser) + 10 Thr-tRNA(Thr) + 4 Tyr-tRNA(Tyr) + 19 Val-tRNA(Val) -> 766 H+ + 766 phosphate + 383 ADP + 383 GDP + 9 tRNA(Ala) + 13 tRNA(Arg) + 3 tRNA(Asn) + 9 tRNA(Asp) + 13 tRNA(Gln) + 12 tRNA(Glu) + 6 tRNA(Gly) + 3 tRNA(His) + 12 tRNA(Ile) + 21 tRNA(Leu) + 20 tRNA(Lys) + 3 tRNA(Met) + 7 tRNA(Phe) + 11 tRNA(Pro) + 16 tRNA(Ser) + 10 tRNA(Thr) + 4 tRNA(Tyr) + 19 tRNA(Val) + YNL096C_peptide  (cytoplasm)

21168. r_YNL110C_peptide_translation
   886 H2O + 443 ATP + 443 GTP + 10 Ala-tRNA(Ala) + 8 Arg-tRNA(Arg) + 8 Asn-tRNA(Asn) + 10 Asp-tRNA(Asp) + 9 Gln-tRNA(Gln) + 28 Glu-tRNA(Glu) + 11 Gly-tRNA(Gly) + 6 His-tRNA(His) + 10 Ile-tRNA(Ile) + 19 Leu-tRNA(Leu) + 38 Lys-tRNA(Lys) + 6 Met-tRNA(Met) + 6 Phe-tRNA(Phe) + 6 Pro-tRNA(Pro) + 17 Ser-tRNA(Ser) + 11 Thr-tRNA(Thr) + Trp-tRNA(Trp) + 7 Tyr-tRNA(Tyr) + 10 Val-tRNA(Val) -> 886 H+ + 886 phosphate + 443 ADP + 443 GDP + 10 tRNA(Ala) + 8 tRNA(Arg) + 8 tRNA(Asn) + 10 tRNA(Asp) + 9 tRNA(Gln) + 28 tRNA(Glu) + 11 tRNA(Gly) + 6 tRNA(His) + 10 tRNA(Ile) + 19 tRNA(Leu) + 38 tRNA(Lys) + 6 tRNA(Met) + 6 tRNA(Phe) + 6 tRNA(Pro) + 17 tRNA(Ser) + 11 tRNA(Thr) + tRNA(Trp) + 7 tRNA(Tyr) + 10 tRNA(Val) + YNL110C_peptide  (cytoplasm)

21169. r_YNL112W_peptide_translation
   2190 H2O + 1095 ATP + 1095 GTP + 28 Ala-tRNA(Ala) + 48 Arg-tRNA(Arg) + 29 Asn-tRNA(Asn) + 37 Asp-tRNA(Asp) + 5 Cys-tRNA(Cys) + 26 Gln-tRNA(Gln) + 31 Glu-tRNA(Glu) + 68 Gly-tRNA(Gly) + 8 His-tRNA(His) + 36 Ile-tRNA(Ile) + 34 Leu-tRNA(Leu) + 27 Lys-tRNA(Lys) + 13 Met-tRNA(Met) + 15 Phe-tRNA(Phe) + 27 Pro-tRNA(Pro) + 29 Ser-tRNA(Ser) + 27 Thr-tRNA(Thr) + 7 Trp-tRNA(Trp) + 25 Tyr-tRNA(Tyr) + 27 Val-tRNA(Val) -> 2190 H+ + 2190 phosphate + 1095 ADP + 1095 GDP + 28 tRNA(Ala) + 48 tRNA(Arg) + 29 tRNA(Asn) + 37 tRNA(Asp) + 5 tRNA(Cys) + 26 tRNA(Gln) + 31 tRNA(Glu) + 68 tRNA(Gly) + 8 tRNA(His) + 36 tRNA(Ile) + 34 tRNA(Leu) + 27 tRNA(Lys) + 13 tRNA(Met) + 15 tRNA(Phe) + 27 tRNA(Pro) + 29 tRNA(Ser) + 27 tRNA(Thr) + 7 tRNA(Trp) + 25 tRNA(Tyr) + 27 tRNA(Val) + YNL112W_peptide  (cytoplasm)

21170. r_YNL162W_peptide_translation
   430 H2O + 215 ATP + 215 GTP + 6 Ala-tRNA(Ala) + 8 Arg-tRNA(Arg) + Asn-tRNA(Asn) + Asp-tRNA(Asp) + 5 Cys-tRNA(Cys) + 9 Gln-tRNA(Gln) + 3 Glu-tRNA(Glu) + 9 Gly-tRNA(Gly) + 4 His-tRNA(His) + 7 Leu-tRNA(Leu) + 23 Lys-tRNA(Lys) + 2 Met-tRNA(Met) + 5 Phe-tRNA(Phe) + 2 Pro-tRNA(Pro) + 2 Ser-tRNA(Ser) + 10 Thr-tRNA(Thr) + 3 Tyr-tRNA(Tyr) + 7 Val-tRNA(Val) -> 430 H+ + 430 phosphate + 215 ADP + 215 GDP + 6 tRNA(Ala) + 8 tRNA(Arg) + tRNA(Asn) + tRNA(Asp) + 5 tRNA(Cys) + 9 tRNA(Gln) + 3 tRNA(Glu) + 9 tRNA(Gly) + 4 tRNA(His) + 7 tRNA(Leu) + 23 tRNA(Lys) + 2 tRNA(Met) + 5 tRNA(Phe) + 2 tRNA(Pro) + 2 tRNA(Ser) + 10 tRNA(Thr) + 3 tRNA(Tyr) + 7 tRNA(Val) + YNL162W_peptide  (cytoplasm)

21171. r_YNL163C_peptide_translation
   4446 H2O + 2223 ATP + 2223 GTP + 61 Ala-tRNA(Ala) + 54 Arg-tRNA(Arg) + 48 Asn-tRNA(Asn) + 71 Asp-tRNA(Asp) + 17 Cys-tRNA(Cys) + 42 Gln-tRNA(Gln) + 102 Glu-tRNA(Glu) + 61 Gly-tRNA(Gly) + 21 His-tRNA(His) + 76 Ile-tRNA(Ile) + 115 Leu-tRNA(Leu) + 71 Lys-tRNA(Lys) + 25 Met-tRNA(Met) + 42 Phe-tRNA(Phe) + 51 Pro-tRNA(Pro) + 92 Ser-tRNA(Ser) + 52 Thr-tRNA(Thr) + 9 Trp-tRNA(Trp) + 22 Tyr-tRNA(Tyr) + 79 Val-tRNA(Val) -> 4446 H+ + 4446 phosphate + 2223 ADP + 2223 GDP + 61 tRNA(Ala) + 54 tRNA(Arg) + 48 tRNA(Asn) + 71 tRNA(Asp) + 17 tRNA(Cys) + 42 tRNA(Gln) + 102 tRNA(Glu) + 61 tRNA(Gly) + 21 tRNA(His) + 76 tRNA(Ile) + 115 tRNA(Leu) + 71 tRNA(Lys) + 25 tRNA(Met) + 42 tRNA(Phe) + 51 tRNA(Pro) + 92 tRNA(Ser) + 52 tRNA(Thr) + 9 tRNA(Trp) + 22 tRNA(Tyr) + 79 tRNA(Val) + YNL163C_peptide  (cytoplasm)

21172. r_YNL178W_peptide_translation
   966 H2O + 483 ATP + 483 GTP + 28 Ala-tRNA(Ala) + 20 Arg-tRNA(Arg) + 5 Asn-tRNA(Asn) + 9 Asp-tRNA(Asp) + Cys-tRNA(Cys) + 7 Gln-tRNA(Gln) + 22 Glu-tRNA(Glu) + 17 Gly-tRNA(Gly) + 2 His-tRNA(His) + 13 Ile-tRNA(Ile) + 19 Leu-tRNA(Leu) + 18 Lys-tRNA(Lys) + 7 Met-tRNA(Met) + 8 Phe-tRNA(Phe) + 11 Pro-tRNA(Pro) + 9 Ser-tRNA(Ser) + 13 Thr-tRNA(Thr) + 7 Tyr-tRNA(Tyr) + 25 Val-tRNA(Val) -> 966 H+ + 966 phosphate + 483 ADP + 483 GDP + 28 tRNA(Ala) + 20 tRNA(Arg) + 5 tRNA(Asn) + 9 tRNA(Asp) + tRNA(Cys) + 7 tRNA(Gln) + 22 tRNA(Glu) + 17 tRNA(Gly) + 2 tRNA(His) + 13 tRNA(Ile) + 19 tRNA(Leu) + 18 tRNA(Lys) + 7 tRNA(Met) + 8 tRNA(Phe) + 11 tRNA(Pro) + 9 tRNA(Ser) + 13 tRNA(Thr) + 7 tRNA(Tyr) + 25 tRNA(Val) + YNL178W_peptide  (cytoplasm)

21173. r_YNL182C_peptide_translation
   2226 H2O + 1113 ATP + 1113 GTP + 25 Ala-tRNA(Ala) + 15 Arg-tRNA(Arg) + 42 Asn-tRNA(Asn) + 31 Asp-tRNA(Asp) + 10 Cys-tRNA(Cys) + 31 Gln-tRNA(Gln) + 34 Glu-tRNA(Glu) + 33 Gly-tRNA(Gly) + 12 His-tRNA(His) + 41 Ile-tRNA(Ile) + 62 Leu-tRNA(Leu) + 37 Lys-tRNA(Lys) + 8 Met-tRNA(Met) + 17 Phe-tRNA(Phe) + 17 Pro-tRNA(Pro) + 48 Ser-tRNA(Ser) + 36 Thr-tRNA(Thr) + 3 Trp-tRNA(Trp) + 18 Tyr-tRNA(Tyr) + 36 Val-tRNA(Val) -> 2226 H+ + 2226 phosphate + 1113 ADP + 1113 GDP + 25 tRNA(Ala) + 15 tRNA(Arg) + 42 tRNA(Asn) + 31 tRNA(Asp) + 10 tRNA(Cys) + 31 tRNA(Gln) + 34 tRNA(Glu) + 33 tRNA(Gly) + 12 tRNA(His) + 41 tRNA(Ile) + 62 tRNA(Leu) + 37 tRNA(Lys) + 8 tRNA(Met) + 17 tRNA(Phe) + 17 tRNA(Pro) + 48 tRNA(Ser) + 36 tRNA(Thr) + 3 tRNA(Trp) + 18 tRNA(Tyr) + 36 tRNA(Val) + YNL182C_peptide  (cytoplasm)

21174. r_YNL224C_peptide_translation
   3074 H2O + 1537 ATP + 1537 GTP + 34 Ala-tRNA(Ala) + 44 Arg-tRNA(Arg) + 50 Asn-tRNA(Asn) + 63 Asp-tRNA(Asp) + 3 Cys-tRNA(Cys) + 20 Gln-tRNA(Gln) + 72 Glu-tRNA(Glu) + 51 Gly-tRNA(Gly) + 19 His-tRNA(His) + 49 Ile-tRNA(Ile) + 50 Leu-tRNA(Leu) + 68 Lys-tRNA(Lys) + 16 Met-tRNA(Met) + 29 Phe-tRNA(Phe) + 36 Pro-tRNA(Pro) + 71 Ser-tRNA(Ser) + 33 Thr-tRNA(Thr) + 4 Trp-tRNA(Trp) + 24 Tyr-tRNA(Tyr) + 32 Val-tRNA(Val) -> 3074 H+ + 3074 phosphate + 1537 ADP + 1537 GDP + 34 tRNA(Ala) + 44 tRNA(Arg) + 50 tRNA(Asn) + 63 tRNA(Asp) + 3 tRNA(Cys) + 20 tRNA(Gln) + 72 tRNA(Glu) + 51 tRNA(Gly) + 19 tRNA(His) + 49 tRNA(Ile) + 50 tRNA(Leu) + 68 tRNA(Lys) + 16 tRNA(Met) + 29 tRNA(Phe) + 36 tRNA(Pro) + 71 tRNA(Ser) + 33 tRNA(Thr) + 4 tRNA(Trp) + 24 tRNA(Tyr) + 32 tRNA(Val) + YNL224C_peptide  (cytoplasm)

21175. r_YNL227C_peptide_translation
   2366 H2O + 1183 ATP + 1183 GTP + 33 Ala-tRNA(Ala) + 24 Arg-tRNA(Arg) + 40 Asn-tRNA(Asn) + 51 Asp-tRNA(Asp) + 6 Cys-tRNA(Cys) + 19 Gln-tRNA(Gln) + 64 Glu-tRNA(Glu) + 18 Gly-tRNA(Gly) + 10 His-tRNA(His) + 24 Ile-tRNA(Ile) + 45 Leu-tRNA(Leu) + 83 Lys-tRNA(Lys) + 8 Met-tRNA(Met) + 23 Phe-tRNA(Phe) + 11 Pro-tRNA(Pro) + 42 Ser-tRNA(Ser) + 33 Thr-tRNA(Thr) + 6 Trp-tRNA(Trp) + 24 Tyr-tRNA(Tyr) + 27 Val-tRNA(Val) -> 2366 H+ + 2366 phosphate + 1183 ADP + 1183 GDP + 33 tRNA(Ala) + 24 tRNA(Arg) + 40 tRNA(Asn) + 51 tRNA(Asp) + 6 tRNA(Cys) + 19 tRNA(Gln) + 64 tRNA(Glu) + 18 tRNA(Gly) + 10 tRNA(His) + 24 tRNA(Ile) + 45 tRNA(Leu) + 83 tRNA(Lys) + 8 tRNA(Met) + 23 tRNA(Phe) + 11 tRNA(Pro) + 42 tRNA(Ser) + 33 tRNA(Thr) + 6 tRNA(Trp) + 24 tRNA(Tyr) + 27 tRNA(Val) + YNL227C_peptide  (cytoplasm)

21176. r_YNL301C_peptide_translation
   750 H2O + 375 ATP + 375 GTP + 20 Ala-tRNA(Ala) + 22 Arg-tRNA(Arg) + 6 Asn-tRNA(Asn) + 6 Asp-tRNA(Asp) + Cys-tRNA(Cys) + 4 Gln-tRNA(Gln) + 5 Glu-tRNA(Glu) + 15 Gly-tRNA(Gly) + 5 His-tRNA(His) + 8 Ile-tRNA(Ile) + 15 Leu-tRNA(Leu) + 19 Lys-tRNA(Lys) + 3 Met-tRNA(Met) + 9 Phe-tRNA(Phe) + 9 Pro-tRNA(Pro) + 9 Ser-tRNA(Ser) + 13 Thr-tRNA(Thr) + 2 Tyr-tRNA(Tyr) + 16 Val-tRNA(Val) -> 750 H+ + 750 phosphate + 375 ADP + 375 GDP + 20 tRNA(Ala) + 22 tRNA(Arg) + 6 tRNA(Asn) + 6 tRNA(Asp) + tRNA(Cys) + 4 tRNA(Gln) + 5 tRNA(Glu) + 15 tRNA(Gly) + 5 tRNA(His) + 8 tRNA(Ile) + 15 tRNA(Leu) + 19 tRNA(Lys) + 3 tRNA(Met) + 9 tRNA(Phe) + 9 tRNA(Pro) + 9 tRNA(Ser) + 13 tRNA(Thr) + 2 tRNA(Tyr) + 16 tRNA(Val) + YNL301C_peptide  (cytoplasm)

21177. r_YNL302C_peptide_translation
   582 H2O + 291 ATP + 291 GTP + 14 Ala-tRNA(Ala) + 12 Arg-tRNA(Arg) + 5 Asn-tRNA(Asn) + 8 Asp-tRNA(Asp) + 8 Gln-tRNA(Gln) + 9 Glu-tRNA(Glu) + 15 Gly-tRNA(Gly) + 2 His-tRNA(His) + 10 Ile-tRNA(Ile) + 8 Leu-tRNA(Leu) + 11 Lys-tRNA(Lys) + 4 Met-tRNA(Met) + 3 Phe-tRNA(Phe) + 5 Pro-tRNA(Pro) + 10 Ser-tRNA(Ser) + 2 Thr-tRNA(Thr) + Trp-tRNA(Trp) + 6 Tyr-tRNA(Tyr) + 12 Val-tRNA(Val) -> 582 H+ + 582 phosphate + 291 ADP + 291 GDP + 14 tRNA(Ala) + 12 tRNA(Arg) + 5 tRNA(Asn) + 8 tRNA(Asp) + 8 tRNA(Gln) + 9 tRNA(Glu) + 15 tRNA(Gly) + 2 tRNA(His) + 10 tRNA(Ile) + 8 tRNA(Leu) + 11 tRNA(Lys) + 4 tRNA(Met) + 3 tRNA(Phe) + 5 tRNA(Pro) + 10 tRNA(Ser) + 2 tRNA(Thr) + tRNA(Trp) + 6 tRNA(Tyr) + 12 tRNA(Val) + YNL302C_peptide  (cytoplasm)

21178. r_YNR038W_peptide_translation
   2522 H2O + 1261 ATP + 1261 GTP + 33 Ala-tRNA(Ala) + 22 Arg-tRNA(Arg) + 49 Asn-tRNA(Asn) + 34 Asp-tRNA(Asp) + 5 Cys-tRNA(Cys) + 29 Gln-tRNA(Gln) + 41 Glu-tRNA(Glu) + 22 Gly-tRNA(Gly) + 11 His-tRNA(His) + 49 Ile-tRNA(Ile) + 75 Leu-tRNA(Leu) + 45 Lys-tRNA(Lys) + 10 Met-tRNA(Met) + 22 Phe-tRNA(Phe) + 27 Pro-tRNA(Pro) + 68 Ser-tRNA(Ser) + 43 Thr-tRNA(Thr) + 2 Trp-tRNA(Trp) + 16 Tyr-tRNA(Tyr) + 27 Val-tRNA(Val) -> 2522 H+ + 2522 phosphate + 1261 ADP + 1261 GDP + 33 tRNA(Ala) + 22 tRNA(Arg) + 49 tRNA(Asn) + 34 tRNA(Asp) + 5 tRNA(Cys) + 29 tRNA(Gln) + 41 tRNA(Glu) + 22 tRNA(Gly) + 11 tRNA(His) + 49 tRNA(Ile) + 75 tRNA(Leu) + 45 tRNA(Lys) + 10 tRNA(Met) + 22 tRNA(Phe) + 27 tRNA(Pro) + 68 tRNA(Ser) + 43 tRNA(Thr) + 2 tRNA(Trp) + 16 tRNA(Tyr) + 27 tRNA(Val) + YNR038W_peptide  (cytoplasm)

21179. r_YNR053C_peptide_translation
   1950 H2O + 975 ATP + 975 GTP + 27 Ala-tRNA(Ala) + 34 Arg-tRNA(Arg) + 18 Asn-tRNA(Asn) + 28 Asp-tRNA(Asp) + 5 Cys-tRNA(Cys) + 20 Gln-tRNA(Gln) + 38 Glu-tRNA(Glu) + 31 Gly-tRNA(Gly) + 10 His-tRNA(His) + 30 Ile-tRNA(Ile) + 40 Leu-tRNA(Leu) + 53 Lys-tRNA(Lys) + 7 Met-tRNA(Met) + 16 Phe-tRNA(Phe) + 23 Pro-tRNA(Pro) + 31 Ser-tRNA(Ser) + 26 Thr-tRNA(Thr) + 8 Trp-tRNA(Trp) + 12 Tyr-tRNA(Tyr) + 30 Val-tRNA(Val) -> 1950 H+ + 1950 phosphate + 975 ADP + 975 GDP + 27 tRNA(Ala) + 34 tRNA(Arg) + 18 tRNA(Asn) + 28 tRNA(Asp) + 5 tRNA(Cys) + 20 tRNA(Gln) + 38 tRNA(Glu) + 31 tRNA(Gly) + 10 tRNA(His) + 30 tRNA(Ile) + 40 tRNA(Leu) + 53 tRNA(Lys) + 7 tRNA(Met) + 16 tRNA(Phe) + 23 tRNA(Pro) + 31 tRNA(Ser) + 26 tRNA(Thr) + 8 tRNA(Trp) + 12 tRNA(Tyr) + 30 tRNA(Val) + YNR053C_peptide  (cytoplasm)

21180. r_YNR054C_peptide_translation
   1270 H2O + 635 ATP + 635 GTP + 16 Ala-tRNA(Ala) + 17 Arg-tRNA(Arg) + 18 Asn-tRNA(Asn) + 23 Asp-tRNA(Asp) + Cys-tRNA(Cys) + 18 Gln-tRNA(Gln) + 37 Glu-tRNA(Glu) + 16 Gly-tRNA(Gly) + 5 His-tRNA(His) + 18 Ile-tRNA(Ile) + 20 Leu-tRNA(Leu) + 44 Lys-tRNA(Lys) + 6 Met-tRNA(Met) + 11 Phe-tRNA(Phe) + 7 Pro-tRNA(Pro) + 26 Ser-tRNA(Ser) + 12 Thr-tRNA(Thr) + 2 Trp-tRNA(Trp) + 6 Tyr-tRNA(Tyr) + 14 Val-tRNA(Val) -> 1270 H+ + 1270 phosphate + 635 ADP + 635 GDP + 16 tRNA(Ala) + 17 tRNA(Arg) + 18 tRNA(Asn) + 23 tRNA(Asp) + tRNA(Cys) + 18 tRNA(Gln) + 37 tRNA(Glu) + 16 tRNA(Gly) + 5 tRNA(His) + 18 tRNA(Ile) + 20 tRNA(Leu) + 44 tRNA(Lys) + 6 tRNA(Met) + 11 tRNA(Phe) + 7 tRNA(Pro) + 26 tRNA(Ser) + 12 tRNA(Thr) + 2 tRNA(Trp) + 6 tRNA(Tyr) + 14 tRNA(Val) + YNR054C_peptide  (cytoplasm)

21181. r_YOL010W_peptide_translation
   1474 H2O + 737 ATP + 737 GTP + 22 Ala-tRNA(Ala) + 16 Arg-tRNA(Arg) + 13 Asn-tRNA(Asn) + 15 Asp-tRNA(Asp) + 4 Cys-tRNA(Cys) + 9 Gln-tRNA(Gln) + 24 Glu-tRNA(Glu) + 33 Gly-tRNA(Gly) + 5 His-tRNA(His) + 40 Ile-tRNA(Ile) + 29 Leu-tRNA(Leu) + 29 Lys-tRNA(Lys) + 9 Met-tRNA(Met) + 13 Phe-tRNA(Phe) + 18 Pro-tRNA(Pro) + 31 Ser-tRNA(Ser) + 19 Thr-tRNA(Thr) + 4 Trp-tRNA(Trp) + 9 Tyr-tRNA(Tyr) + 26 Val-tRNA(Val) -> 1474 H+ + 1474 phosphate + 737 ADP + 737 GDP + 22 tRNA(Ala) + 16 tRNA(Arg) + 13 tRNA(Asn) + 15 tRNA(Asp) + 4 tRNA(Cys) + 9 tRNA(Gln) + 24 tRNA(Glu) + 33 tRNA(Gly) + 5 tRNA(His) + 40 tRNA(Ile) + 29 tRNA(Leu) + 29 tRNA(Lys) + 9 tRNA(Met) + 13 tRNA(Phe) + 18 tRNA(Pro) + 31 tRNA(Ser) + 19 tRNA(Thr) + 4 tRNA(Trp) + 9 tRNA(Tyr) + 26 tRNA(Val) + YOL010W_peptide  (cytoplasm)

21182. r_YOL038W_peptide_translation
   1022 H2O + 511 ATP + 511 GTP + 13 Ala-tRNA(Ala) + 16 Arg-tRNA(Arg) + 7 Asn-tRNA(Asn) + 13 Asp-tRNA(Asp) + 4 Cys-tRNA(Cys) + 16 Gln-tRNA(Gln) + 22 Glu-tRNA(Glu) + 15 Gly-tRNA(Gly) + 4 His-tRNA(His) + 14 Ile-tRNA(Ile) + 18 Leu-tRNA(Leu) + 19 Lys-tRNA(Lys) + 2 Met-tRNA(Met) + 6 Phe-tRNA(Phe) + 10 Pro-tRNA(Pro) + 23 Ser-tRNA(Ser) + 17 Thr-tRNA(Thr) + Trp-tRNA(Trp) + 9 Tyr-tRNA(Tyr) + 26 Val-tRNA(Val) -> 1022 H+ + 1022 phosphate + 511 ADP + 511 GDP + 13 tRNA(Ala) + 16 tRNA(Arg) + 7 tRNA(Asn) + 13 tRNA(Asp) + 4 tRNA(Cys) + 16 tRNA(Gln) + 22 tRNA(Glu) + 15 tRNA(Gly) + 4 tRNA(His) + 14 tRNA(Ile) + 18 tRNA(Leu) + 19 tRNA(Lys) + 2 tRNA(Met) + 6 tRNA(Phe) + 10 tRNA(Pro) + 23 tRNA(Ser) + 17 tRNA(Thr) + tRNA(Trp) + 9 tRNA(Tyr) + 26 tRNA(Val) + YOL038W_peptide  (cytoplasm)

21183. r_YOL039W_peptide_translation
   430 H2O + 215 ATP + 215 GTP + 22 Ala-tRNA(Ala) + 3 Asn-tRNA(Asn) + 8 Asp-tRNA(Asp) + 16 Glu-tRNA(Glu) + 10 Gly-tRNA(Gly) + 5 Ile-tRNA(Ile) + 10 Leu-tRNA(Leu) + 7 Lys-tRNA(Lys) + 3 Met-tRNA(Met) + 2 Phe-tRNA(Phe) + 3 Pro-tRNA(Pro) + 8 Ser-tRNA(Ser) + 3 Thr-tRNA(Thr) + 2 Tyr-tRNA(Tyr) + 5 Val-tRNA(Val) -> 430 H+ + 430 phosphate + 215 ADP + 215 GDP + 22 tRNA(Ala) + 3 tRNA(Asn) + 8 tRNA(Asp) + 16 tRNA(Glu) + 10 tRNA(Gly) + 5 tRNA(Ile) + 10 tRNA(Leu) + 7 tRNA(Lys) + 3 tRNA(Met) + 2 tRNA(Phe) + 3 tRNA(Pro) + 8 tRNA(Ser) + 3 tRNA(Thr) + 2 tRNA(Tyr) + 5 tRNA(Val) + YOL039W_peptide  (cytoplasm)

21184. r_YOL040C_peptide_translation
   574 H2O + 287 ATP + 287 GTP + 14 Ala-tRNA(Ala) + 14 Arg-tRNA(Arg) + 5 Asn-tRNA(Asn) + 2 Asp-tRNA(Asp) + 2 Gln-tRNA(Gln) + 9 Glu-tRNA(Glu) + 10 Gly-tRNA(Gly) + 4 His-tRNA(His) + 7 Ile-tRNA(Ile) + 9 Leu-tRNA(Leu) + 12 Lys-tRNA(Lys) + 9 Met-tRNA(Met) + 7 Phe-tRNA(Phe) + 9 Pro-tRNA(Pro) + 7 Ser-tRNA(Ser) + 8 Thr-tRNA(Thr) + 4 Tyr-tRNA(Tyr) + 11 Val-tRNA(Val) -> 574 H+ + 574 phosphate + 287 ADP + 287 GDP + 14 tRNA(Ala) + 14 tRNA(Arg) + 5 tRNA(Asn) + 2 tRNA(Asp) + 2 tRNA(Gln) + 9 tRNA(Glu) + 10 tRNA(Gly) + 4 tRNA(His) + 7 tRNA(Ile) + 9 tRNA(Leu) + 12 tRNA(Lys) + 9 tRNA(Met) + 7 tRNA(Phe) + 9 tRNA(Pro) + 7 tRNA(Ser) + 8 tRNA(Thr) + 4 tRNA(Tyr) + 11 tRNA(Val) + YOL040C_peptide  (cytoplasm)

21185. r_YOL041C_peptide_translation
   1842 H2O + 921 ATP + 921 GTP + 35 Ala-tRNA(Ala) + 27 Arg-tRNA(Arg) + 21 Asn-tRNA(Asn) + 29 Asp-tRNA(Asp) + 4 Cys-tRNA(Cys) + 13 Gln-tRNA(Gln) + 47 Glu-tRNA(Glu) + 20 Gly-tRNA(Gly) + 7 His-tRNA(His) + 24 Ile-tRNA(Ile) + 28 Leu-tRNA(Leu) + 70 Lys-tRNA(Lys) + 5 Met-tRNA(Met) + 18 Phe-tRNA(Phe) + 13 Pro-tRNA(Pro) + 38 Ser-tRNA(Ser) + 27 Thr-tRNA(Thr) + Trp-tRNA(Trp) + 7 Tyr-tRNA(Tyr) + 26 Val-tRNA(Val) -> 1842 H+ + 1842 phosphate + 921 ADP + 921 GDP + 35 tRNA(Ala) + 27 tRNA(Arg) + 21 tRNA(Asn) + 29 tRNA(Asp) + 4 tRNA(Cys) + 13 tRNA(Gln) + 47 tRNA(Glu) + 20 tRNA(Gly) + 7 tRNA(His) + 24 tRNA(Ile) + 28 tRNA(Leu) + 70 tRNA(Lys) + 5 tRNA(Met) + 18 tRNA(Phe) + 13 tRNA(Pro) + 38 tRNA(Ser) + 27 tRNA(Thr) + tRNA(Trp) + 7 tRNA(Tyr) + 26 tRNA(Val) + YOL041C_peptide  (cytoplasm)

21186. r_YOL077C_peptide_translation
   1170 H2O + 585 ATP + 585 GTP + 15 Ala-tRNA(Ala) + 16 Arg-tRNA(Arg) + 19 Asn-tRNA(Asn) + 14 Asp-tRNA(Asp) + 2 Cys-tRNA(Cys) + 14 Gln-tRNA(Gln) + 22 Glu-tRNA(Glu) + 13 Gly-tRNA(Gly) + 9 His-tRNA(His) + 18 Ile-tRNA(Ile) + 28 Leu-tRNA(Leu) + 29 Lys-tRNA(Lys) + 6 Met-tRNA(Met) + 13 Phe-tRNA(Phe) + 14 Pro-tRNA(Pro) + 23 Ser-tRNA(Ser) + 8 Thr-tRNA(Thr) + 2 Trp-tRNA(Trp) + 10 Tyr-tRNA(Tyr) + 17 Val-tRNA(Val) -> 1170 H+ + 1170 phosphate + 585 ADP + 585 GDP + 15 tRNA(Ala) + 16 tRNA(Arg) + 19 tRNA(Asn) + 14 tRNA(Asp) + 2 tRNA(Cys) + 14 tRNA(Gln) + 22 tRNA(Glu) + 13 tRNA(Gly) + 9 tRNA(His) + 18 tRNA(Ile) + 28 tRNA(Leu) + 29 tRNA(Lys) + 6 tRNA(Met) + 13 tRNA(Phe) + 14 tRNA(Pro) + 23 tRNA(Ser) + 8 tRNA(Thr) + 2 tRNA(Trp) + 10 tRNA(Tyr) + 17 tRNA(Val) + YOL077C_peptide  (cytoplasm)

21187. r_YOL120C_peptide_translation
   750 H2O + 375 ATP + 375 GTP + 20 Ala-tRNA(Ala) + 22 Arg-tRNA(Arg) + 6 Asn-tRNA(Asn) + 6 Asp-tRNA(Asp) + Cys-tRNA(Cys) + 4 Gln-tRNA(Gln) + 5 Glu-tRNA(Glu) + 15 Gly-tRNA(Gly) + 5 His-tRNA(His) + 8 Ile-tRNA(Ile) + 15 Leu-tRNA(Leu) + 19 Lys-tRNA(Lys) + 3 Met-tRNA(Met) + 9 Phe-tRNA(Phe) + 9 Pro-tRNA(Pro) + 9 Ser-tRNA(Ser) + 13 Thr-tRNA(Thr) + 2 Tyr-tRNA(Tyr) + 16 Val-tRNA(Val) -> 750 H+ + 750 phosphate + 375 ADP + 375 GDP + 20 tRNA(Ala) + 22 tRNA(Arg) + 6 tRNA(Asn) + 6 tRNA(Asp) + tRNA(Cys) + 4 tRNA(Gln) + 5 tRNA(Glu) + 15 tRNA(Gly) + 5 tRNA(His) + 8 tRNA(Ile) + 15 tRNA(Leu) + 19 tRNA(Lys) + 3 tRNA(Met) + 9 tRNA(Phe) + 9 tRNA(Pro) + 9 tRNA(Ser) + 13 tRNA(Thr) + 2 tRNA(Tyr) + 16 tRNA(Val) + YOL120C_peptide  (cytoplasm)

21188. r_YOL121C_peptide_translation
   582 H2O + 291 ATP + 291 GTP + 13 Ala-tRNA(Ala) + 12 Arg-tRNA(Arg) + 5 Asn-tRNA(Asn) + 8 Asp-tRNA(Asp) + 8 Gln-tRNA(Gln) + 9 Glu-tRNA(Glu) + 15 Gly-tRNA(Gly) + 2 His-tRNA(His) + 10 Ile-tRNA(Ile) + 8 Leu-tRNA(Leu) + 11 Lys-tRNA(Lys) + 4 Met-tRNA(Met) + 3 Phe-tRNA(Phe) + 6 Pro-tRNA(Pro) + 10 Ser-tRNA(Ser) + 2 Thr-tRNA(Thr) + Trp-tRNA(Trp) + 6 Tyr-tRNA(Tyr) + 12 Val-tRNA(Val) -> 582 H+ + 582 phosphate + 291 ADP + 291 GDP + 13 tRNA(Ala) + 12 tRNA(Arg) + 5 tRNA(Asn) + 8 tRNA(Asp) + 8 tRNA(Gln) + 9 tRNA(Glu) + 15 tRNA(Gly) + 2 tRNA(His) + 10 tRNA(Ile) + 8 tRNA(Leu) + 11 tRNA(Lys) + 4 tRNA(Met) + 3 tRNA(Phe) + 6 tRNA(Pro) + 10 tRNA(Ser) + 2 tRNA(Thr) + tRNA(Trp) + 6 tRNA(Tyr) + 12 tRNA(Val) + YOL121C_peptide  (cytoplasm)

21189. r_YOL127W_peptide_translation
   574 H2O + 287 ATP + 287 GTP + 19 Ala-tRNA(Ala) + 7 Arg-tRNA(Arg) + 7 Asn-tRNA(Asn) + 6 Asp-tRNA(Asp) + 3 Gln-tRNA(Gln) + 5 Glu-tRNA(Glu) + 5 Gly-tRNA(Gly) + His-tRNA(His) + 7 Ile-tRNA(Ile) + 11 Leu-tRNA(Leu) + 22 Lys-tRNA(Lys) + 4 Met-tRNA(Met) + 2 Phe-tRNA(Phe) + 6 Pro-tRNA(Pro) + 6 Ser-tRNA(Ser) + 10 Thr-tRNA(Thr) + 8 Tyr-tRNA(Tyr) + 14 Val-tRNA(Val) -> 574 H+ + 574 phosphate + 287 ADP + 287 GDP + 19 tRNA(Ala) + 7 tRNA(Arg) + 7 tRNA(Asn) + 6 tRNA(Asp) + 3 tRNA(Gln) + 5 tRNA(Glu) + 5 tRNA(Gly) + tRNA(His) + 7 tRNA(Ile) + 11 tRNA(Leu) + 22 tRNA(Lys) + 4 tRNA(Met) + 2 tRNA(Phe) + 6 tRNA(Pro) + 6 tRNA(Ser) + 10 tRNA(Thr) + 8 tRNA(Tyr) + 14 tRNA(Val) + YOL127W_peptide  (cytoplasm)

21190. r_YOL144W_peptide_translation
   1942 H2O + 971 ATP + 971 GTP + 18 Ala-tRNA(Ala) + 26 Arg-tRNA(Arg) + 43 Asn-tRNA(Asn) + 41 Asp-tRNA(Asp) + 4 Cys-tRNA(Cys) + 19 Gln-tRNA(Gln) + 51 Glu-tRNA(Glu) + 20 Gly-tRNA(Gly) + 11 His-tRNA(His) + 18 Ile-tRNA(Ile) + 36 Leu-tRNA(Leu) + 55 Lys-tRNA(Lys) + 11 Met-tRNA(Met) + 27 Phe-tRNA(Phe) + 14 Pro-tRNA(Pro) + 27 Ser-tRNA(Ser) + 20 Thr-tRNA(Thr) + 9 Trp-tRNA(Trp) + 9 Tyr-tRNA(Tyr) + 26 Val-tRNA(Val) -> 1942 H+ + 1942 phosphate + 971 ADP + 971 GDP + 18 tRNA(Ala) + 26 tRNA(Arg) + 43 tRNA(Asn) + 41 tRNA(Asp) + 4 tRNA(Cys) + 19 tRNA(Gln) + 51 tRNA(Glu) + 20 tRNA(Gly) + 11 tRNA(His) + 18 tRNA(Ile) + 36 tRNA(Leu) + 55 tRNA(Lys) + 11 tRNA(Met) + 27 tRNA(Phe) + 14 tRNA(Pro) + 27 tRNA(Ser) + 20 tRNA(Thr) + 9 tRNA(Trp) + 9 tRNA(Tyr) + 26 tRNA(Val) + YOL144W_peptide  (cytoplasm)

21191. r_YOR004W_peptide_translation
   1022 H2O + 511 ATP + 511 GTP + 14 Ala-tRNA(Ala) + 19 Arg-tRNA(Arg) + 17 Asn-tRNA(Asn) + 11 Asp-tRNA(Asp) + 5 Cys-tRNA(Cys) + 12 Gln-tRNA(Gln) + 15 Glu-tRNA(Glu) + 10 Gly-tRNA(Gly) + 5 His-tRNA(His) + 10 Ile-tRNA(Ile) + 20 Leu-tRNA(Leu) + 34 Lys-tRNA(Lys) + 5 Met-tRNA(Met) + 5 Phe-tRNA(Phe) + 13 Pro-tRNA(Pro) + 22 Ser-tRNA(Ser) + 13 Thr-tRNA(Thr) + 6 Tyr-tRNA(Tyr) + 19 Val-tRNA(Val) -> 1022 H+ + 1022 phosphate + 511 ADP + 511 GDP + 14 tRNA(Ala) + 19 tRNA(Arg) + 17 tRNA(Asn) + 11 tRNA(Asp) + 5 tRNA(Cys) + 12 tRNA(Gln) + 15 tRNA(Glu) + 10 tRNA(Gly) + 5 tRNA(His) + 10 tRNA(Ile) + 20 tRNA(Leu) + 34 tRNA(Lys) + 5 tRNA(Met) + 5 tRNA(Phe) + 13 tRNA(Pro) + 22 tRNA(Ser) + 13 tRNA(Thr) + 6 tRNA(Tyr) + 19 tRNA(Val) + YOR004W_peptide  (cytoplasm)

21192. r_YOR039W_peptide_translation
   1038 H2O + 519 ATP + 519 GTP + 7 Ala-tRNA(Ala) + 14 Arg-tRNA(Arg) + 5 Asn-tRNA(Asn) + 24 Asp-tRNA(Asp) + 6 Cys-tRNA(Cys) + 12 Gln-tRNA(Gln) + 15 Glu-tRNA(Glu) + 16 Gly-tRNA(Gly) + 7 His-tRNA(His) + 13 Ile-tRNA(Ile) + 26 Leu-tRNA(Leu) + 19 Lys-tRNA(Lys) + 9 Met-tRNA(Met) + 12 Phe-tRNA(Phe) + 11 Pro-tRNA(Pro) + 19 Ser-tRNA(Ser) + 11 Thr-tRNA(Thr) + 2 Trp-tRNA(Trp) + 14 Tyr-tRNA(Tyr) + 17 Val-tRNA(Val) -> 1038 H+ + 1038 phosphate + 519 ADP + 519 GDP + 7 tRNA(Ala) + 14 tRNA(Arg) + 5 tRNA(Asn) + 24 tRNA(Asp) + 6 tRNA(Cys) + 12 tRNA(Gln) + 15 tRNA(Glu) + 16 tRNA(Gly) + 7 tRNA(His) + 13 tRNA(Ile) + 26 tRNA(Leu) + 19 tRNA(Lys) + 9 tRNA(Met) + 12 tRNA(Phe) + 11 tRNA(Pro) + 19 tRNA(Ser) + 11 tRNA(Thr) + 2 tRNA(Trp) + 14 tRNA(Tyr) + 17 tRNA(Val) + YOR039W_peptide  (cytoplasm)

21193. r_YOR048C_peptide_translation
   4030 H2O + 2015 ATP + 2015 GTP + 58 Ala-tRNA(Ala) + 60 Arg-tRNA(Arg) + 83 Asn-tRNA(Asn) + 60 Asp-tRNA(Asp) + 10 Cys-tRNA(Cys) + 40 Gln-tRNA(Gln) + 77 Glu-tRNA(Glu) + 51 Gly-tRNA(Gly) + 21 His-tRNA(His) + 55 Ile-tRNA(Ile) + 83 Leu-tRNA(Leu) + 70 Lys-tRNA(Lys) + 27 Met-tRNA(Met) + 44 Phe-tRNA(Phe) + 55 Pro-tRNA(Pro) + 63 Ser-tRNA(Ser) + 39 Thr-tRNA(Thr) + 14 Trp-tRNA(Trp) + 42 Tyr-tRNA(Tyr) + 55 Val-tRNA(Val) -> 4030 H+ + 4030 phosphate + 2015 ADP + 2015 GDP + 58 tRNA(Ala) + 60 tRNA(Arg) + 83 tRNA(Asn) + 60 tRNA(Asp) + 10 tRNA(Cys) + 40 tRNA(Gln) + 77 tRNA(Glu) + 51 tRNA(Gly) + 21 tRNA(His) + 55 tRNA(Ile) + 83 tRNA(Leu) + 70 tRNA(Lys) + 27 tRNA(Met) + 44 tRNA(Phe) + 55 tRNA(Pro) + 63 tRNA(Ser) + 39 tRNA(Thr) + 14 tRNA(Trp) + 42 tRNA(Tyr) + 55 tRNA(Val) + YOR048C_peptide  (cytoplasm)

21194. r_YOR061W_peptide_translation
   1362 H2O + 681 ATP + 681 GTP + 13 Ala-tRNA(Ala) + 15 Arg-tRNA(Arg) + 17 Asn-tRNA(Asn) + 21 Asp-tRNA(Asp) + 5 Cys-tRNA(Cys) + 11 Gln-tRNA(Gln) + 20 Glu-tRNA(Glu) + 18 Gly-tRNA(Gly) + 8 His-tRNA(His) + 23 Ile-tRNA(Ile) + 34 Leu-tRNA(Leu) + 31 Lys-tRNA(Lys) + 9 Met-tRNA(Met) + 14 Phe-tRNA(Phe) + 17 Pro-tRNA(Pro) + 16 Ser-tRNA(Ser) + 16 Thr-tRNA(Thr) + 5 Trp-tRNA(Trp) + 21 Tyr-tRNA(Tyr) + 26 Val-tRNA(Val) -> 1362 H+ + 1362 phosphate + 681 ADP + 681 GDP + 13 tRNA(Ala) + 15 tRNA(Arg) + 17 tRNA(Asn) + 21 tRNA(Asp) + 5 tRNA(Cys) + 11 tRNA(Gln) + 20 tRNA(Glu) + 18 tRNA(Gly) + 8 tRNA(His) + 23 tRNA(Ile) + 34 tRNA(Leu) + 31 tRNA(Lys) + 9 tRNA(Met) + 14 tRNA(Phe) + 17 tRNA(Pro) + 16 tRNA(Ser) + 16 tRNA(Thr) + 5 tRNA(Trp) + 21 tRNA(Tyr) + 26 tRNA(Val) + YOR061W_peptide  (cytoplasm)

21195. r_YOR063W_peptide_translation
   1554 H2O + 777 ATP + 777 GTP + 33 Ala-tRNA(Ala) + 33 Arg-tRNA(Arg) + 8 Asn-tRNA(Asn) + 16 Asp-tRNA(Asp) + 2 Cys-tRNA(Cys) + 7 Gln-tRNA(Gln) + 20 Glu-tRNA(Glu) + 31 Gly-tRNA(Gly) + 17 His-tRNA(His) + 18 Ile-tRNA(Ile) + 21 Leu-tRNA(Leu) + 43 Lys-tRNA(Lys) + 8 Met-tRNA(Met) + 15 Phe-tRNA(Phe) + 14 Pro-tRNA(Pro) + 21 Ser-tRNA(Ser) + 27 Thr-tRNA(Thr) + 7 Trp-tRNA(Trp) + 12 Tyr-tRNA(Tyr) + 35 Val-tRNA(Val) -> 1554 H+ + 1554 phosphate + 777 ADP + 777 GDP + 33 tRNA(Ala) + 33 tRNA(Arg) + 8 tRNA(Asn) + 16 tRNA(Asp) + 2 tRNA(Cys) + 7 tRNA(Gln) + 20 tRNA(Glu) + 31 tRNA(Gly) + 17 tRNA(His) + 18 tRNA(Ile) + 21 tRNA(Leu) + 43 tRNA(Lys) + 8 tRNA(Met) + 15 tRNA(Phe) + 14 tRNA(Pro) + 21 tRNA(Ser) + 27 tRNA(Thr) + 7 tRNA(Trp) + 12 tRNA(Tyr) + 35 tRNA(Val) + YOR063W_peptide  (cytoplasm)